One subsystem of output (mishakula-group/BioEMMA_article), a genome-scale metabolic model of an organism or community that the file does not name: 4 reactions and 4 genes.

1. FMNH2:NAD+ oxidoreductase, EC 1.5.1.39
   2 H+ + NADH + FMN -> NAD + FMNH2  (cytosol)
   Genes: BJKHBEAE_00466 or BJKHBEAE_00552 or BJKHBEAE_03117

2. FMN-dependent monooxygenase (taurine), EC 1.14.14.5
   O2 + Taurine + FMNH2 -> H2O + H+ + FMN + Sulfite + Aminoacetaldehyde  (cytosol)
   Genes: BJKHBEAE_00468

3. FMNH2:NADP+ oxidoreductase, EC 1.5.1.39
   2 H+ + NADPH + FMN -> NADP + FMNH2  (cytosol)
   Genes: BJKHBEAE_00466 or BJKHBEAE_00552 or BJKHBEAE_03117

4. FMNH2-dependent monooxygenase, EC 1.14.14.5
   O2 + FMNH2 + Isethionate -> H2O + H+ + FMN + Sulfite + Glycolaldehyde  (cytosol)
   Genes: BJKHBEAE_00468

Genes: BJKHBEAE_00466, BJKHBEAE_00552, BJKHBEAE_03117, BJKHBEAE_00468

Subsystem: two-component alkanesulfonate monooxygenase